One subsystem of Lactobacillus_SEED_model (itsamit/Type-2-diabetes), a genome-scale metabolic model of an organism or community that the file does not name: 92 reactions and 47 genes.
The model file names no subsystems; reactions are grouped by the subsystem or pathway that their identifiers have in BiGG, VMH, KEGG or MetaCyc, so a group may be only a fragment of its pathway.

1. L-methionine R-oxide transport via ABC system
   H2O [cytosol_0] + ATP [cytosol_0] + L-methionine R-oxide [extracellular_0] -> ADP [cytosol_0] + Phosphate [cytosol_0] + H+ [cytosol_0] + L-methionine R-oxide [cytosol_0]
   Genes: (fig|6666666.649842.peg.1882 or fig|6666666.649842.peg.1957) and (fig|6666666.649842.peg.1955 or fig|6666666.649842.peg.1883) and unknown gene

2. Lead (Pb+2) ABC transporter
   H2O [cytosol_0] + ATP [cytosol_0] + Pb [cytosol_0] -> ADP [cytosol_0] + Phosphate [cytosol_0] + H+ [cytosol_0] + Pb [extracellular_0]
   Genes: fig|6666666.649842.peg.1278 or fig|6666666.649842.peg.1732 or fig|6666666.649842.peg.1868 or fig|6666666.649842.peg.1039

3. glycine transport in/out via proton symport, EC 2.A.3.1.-
   Glycine [extracellular_0] + H+ [extracellular_0] <-> Glycine [cytosol_0] + H+ [cytosol_0]
   Genes: fig|6666666.649842.peg.62 or fig|6666666.649842.peg.2184 or fig|6666666.649842.peg.435 or fig|6666666.649842.peg.1925

4. oligopeptide transporting ATPase, EC 3.6.3.23, 3.A.1.5.-
   H2O [cytosol_0] + ATP [cytosol_0] + L-alanylglycine [extracellular_0] -> ADP [cytosol_0] + Phosphate [cytosol_0] + H+ [cytosol_0] + L-alanylglycine [cytosol_0]
   Genes: fig|6666666.649842.peg.1307

5. Dipeptide transport via ABC system (ala-thr), EC 3.A.1.5.-
   H2O [cytosol_0] + ATP [cytosol_0] + ala-L-Thr-L [extracellular_0] -> ADP [cytosol_0] + Phosphate [cytosol_0] + H+ [cytosol_0] + ala-L-Thr-L [cytosol_0]
   Genes: fig|6666666.649842.peg.1307

6. Dipeptide transport via ABC system (ala-glu), EC 3.A.1.5.-
   H2O [cytosol_0] + ATP [cytosol_0] + ala-L-glu-L [extracellular_0] -> ADP [cytosol_0] + Phosphate [cytosol_0] + H+ [cytosol_0] + ala-L-glu-L [cytosol_0]
   Genes: fig|6666666.649842.peg.1307

7. salicin transport via PEP:Pyr PTS
   Phosphoenolpyruvate [cytosol_0] + Salicin [extracellular_0] <-> Pyruvate [cytosol_0] + Salicin-6P [cytosol_0]
   Genes: unknown genes and fig|6666666.649842.peg.967

8. D-glucosamine transport via PEP:Pyr PTS
   Phosphoenolpyruvate [cytosol_0] + GLUM [extracellular_0] <-> Pyruvate [cytosol_0] + D-Glucosamine phosphate [cytosol_0]
   Genes: unknown gene and fig|6666666.649842.peg.967

9. D-fructose transport via PEP:Pyr PTS
   Phosphoenolpyruvate [cytosol_0] + D-Fructose [extracellular_0] <-> Pyruvate [cytosol_0] + D-fructose-1-phosphate [cytosol_0]
   Genes: unknown gene and fig|6666666.649842.peg.1672 and fig|6666666.649842.peg.967 and fig|6666666.649842.peg.1672 and fig|6666666.649842.peg.1672

10. mannitol transport via PEP:Pyr PTS
   Phosphoenolpyruvate [cytosol_0] + D-Mannitol [extracellular_0] <-> Pyruvate [cytosol_0] + D-mannitol-1-phosphate [cytosol_0]
   Genes: fig|6666666.649842.peg.967 and unknown genes

11. maltose transport via PEP:Pyr PTS
   Phosphoenolpyruvate [cytosol_0] + Maltose [extracellular_0] <-> Pyruvate [cytosol_0] + maltose-6-phosphate [cytosol_0]
   Genes: fig|6666666.649842.peg.967 and unknown gene and fig|6666666.649842.peg.8 and fig|6666666.649842.peg.8

12. sucrose transport via PEP:Pyr PTS
   Phosphoenolpyruvate [cytosol_0] + Sucrose [extracellular_0] <-> Pyruvate [cytosol_0] + 6-Phosphosucrose [cytosol_0]
   Genes: fig|6666666.649842.peg.79 and unknown gene and fig|6666666.649842.peg.967 and fig|6666666.649842.peg.79

13. Galactitol transport via PEP:Pyr PTS
   Phosphoenolpyruvate [cytosol_0] + Dulcose [extracellular_0] <-> Pyruvate [cytosol_0] + Galactitol 1-phosphate [cytosol_0]
   Genes: unknown genes and fig|6666666.649842.peg.967 and unknown gene

14. N-Acetyl-D-glucosamine transport via PEP:Pyr PTS
   Phosphoenolpyruvate [cytosol_0] + N-Acetyl-D-glucosamine [extracellular_0] <-> Pyruvate [cytosol_0] + N-Acetyl-D-glucosamine 6-phosphate [cytosol_0]
   Genes: unknown genes and fig|6666666.649842.peg.967 and unknown gene

15. arbutin transport via PEP:Pyr PTS
   Phosphoenolpyruvate [cytosol_0] + Ursin [extracellular_0] <-> Pyruvate [cytosol_0] + Arbutin-6P [cytosol_0]
   Genes: unknown gene and fig|6666666.649842.peg.967 and unknown genes

16. D-sorbitol transport via PEP:Pyr PTS
   Phosphoenolpyruvate [cytosol_0] + Sorbitol [extracellular_0] <-> Pyruvate [cytosol_0] + Sorbitol 6-phosphate [cytosol_0]
   Genes: fig|6666666.649842.peg.967 and unknown gene and fig|6666666.649842.peg.481 and unknown genes

17. D-mannose transport via PEP:Pyr PTS
   Phosphoenolpyruvate [cytosol_0] + D-Mannose [extracellular_0] <-> Pyruvate [cytosol_0] + D-mannose-6-phosphate [cytosol_0]
   Genes: fig|6666666.649842.peg.1595 or (fig|6666666.649842.peg.1596 and (fig|6666666.649842.peg.384 or fig|6666666.649842.peg.1599 or fig|6666666.649842.peg.1597 or fig|6666666.649842.peg.1598 or fig|6666666.649842.peg.402) and unknown gene and fig|6666666.649842.peg.967 and (fig|6666666.649842.peg.1598 or fig|6666666.649842.peg.1597))

18. trehalose transport via PEP:Pyr PTS
   Phosphoenolpyruvate [cytosol_0] + TRHL [extracellular_0] <-> Pyruvate [cytosol_0] + Trehalose 6-phosphate [cytosol_0]
   Genes: unknown genes and fig|6666666.649842.peg.967 and unknown gene

19. cellobiose transport via PEP:Pyr PTS
   Phosphoenolpyruvate [cytosol_0] + CELB [extracellular_0] <-> Pyruvate [cytosol_0] + cellobiose 6-phoshate [cytosol_0]
   Genes: ((fig|6666666.649842.peg.1787 or fig|6666666.649842.peg.231) and (fig|6666666.649842.peg.987 or fig|6666666.649842.peg.229 or fig|6666666.649842.peg.6)) or fig|6666666.649842.peg.1788 or fig|6666666.649842.peg.230

20. Cadmium translocating P type ATPase, EC 3.6.3.3, 3.6.3.46, 3.A.3.-.-
   H2O [cytosol_0] + ATP [cytosol_0] + Cd2+ [cytosol_0] -> ADP [cytosol_0] + Phosphate [cytosol_0] + H+ [cytosol_0] + Cd2+ [extracellular_0]
   Genes: fig|6666666.649842.peg.1732 or fig|6666666.649842.peg.1278 or fig|6666666.649842.peg.1868 or fig|6666666.649842.peg.1039

21. ATP phosphohydrolase glycerol 3 phosphate importing, EC 3.6.3.20, 7.6.2.j
   H2O [cytosol_0] + ATP [cytosol_0] + Glycerol-3-phosphate [extracellular_0] -> ADP [cytosol_0] + Phosphate [cytosol_0] + H+ [cytosol_0] + Glycerol-3-phosphate [cytosol_0]
   Genes: fig|6666666.649842.peg.1951 or fig|6666666.649842.peg.1952

22. H2Ot5
   H2O [cytosol_0] -> H2O [extracellular_0]
   Genes: unknown gene

23. oligopeptide transporting ATPase, EC 3.6.3.23, 3.A.1.5.-
   H2O [cytosol_0] + ATP [cytosol_0] + Cys-Gly [extracellular_0] -> ADP [cytosol_0] + Phosphate [cytosol_0] + H+ [cytosol_0] + Cys-Gly [cytosol_0]
   Genes: fig|6666666.649842.peg.1307

24. Ammonia transport via diffusion
   NH3 [extracellular_0] <-> NH3 [cytosol_0]
   Genes: fig|6666666.649842.peg.625

25. oligopeptide transporting ATPase, EC 3.6.3.23, 3.A.1.5.-
   H2O [cytosol_0] + ATP [cytosol_0] + Gly-Met [extracellular_0] -> ADP [cytosol_0] + Phosphate [cytosol_0] + H+ [cytosol_0] + Gly-Met [cytosol_0]
   Genes: fig|6666666.649842.peg.1307

26. nonpolar amino acid transporting ATPase, EC 3.6.3.22
   H2O [cytosol_0] + ATP [cytosol_0] + L-Methionine [extracellular_0] -> ADP [cytosol_0] + Phosphate [cytosol_0] + L-Methionine [cytosol_0] + H+ [cytosol_0]
   Genes: (fig|6666666.649842.peg.1957 or fig|6666666.649842.peg.1882) and unknown gene and (fig|6666666.649842.peg.1955 or fig|6666666.649842.peg.1883)

27. zinc transport via ABC system, EC 3.A.1.15.-, 7.2.2.s
   H2O [cytosol_0] + ATP [cytosol_0] + Zn2+ [extracellular_0] -> ADP [cytosol_0] + Phosphate [cytosol_0] + Zn2+ [cytosol_0] + H+ [cytosol_0]
   Genes: unknown genes and fig|6666666.649842.peg.45

28. oligopeptide transporting ATPase, EC 3.6.3.23, 3.A.1.5.-
   H2O [cytosol_0] + ATP [cytosol_0] + ala-L-asp-L [extracellular_0] -> ADP [cytosol_0] + Phosphate [cytosol_0] + H+ [cytosol_0] + ala-L-asp-L [cytosol_0]
   Genes: fig|6666666.649842.peg.1307

29. Gly-Phe ABC transporters, EC 3.A.1.5.-
   H2O [cytosol_0] + ATP [cytosol_0] + Gly-Phe [extracellular_0] -> ADP [cytosol_0] + Phosphate [cytosol_0] + H+ [cytosol_0] + Gly-Phe [cytosol_0]
   Genes: fig|6666666.649842.peg.1307

30. D serine transport via proton symport, EC 2.A.3.1.-
   H+ [extracellular_0] + D-Serine [extracellular_0] <-> H+ [cytosol_0] + D-Serine [cytosol_0]
   Genes: fig|6666666.649842.peg.2184 or fig|6666666.649842.peg.62 or fig|6666666.649842.peg.1925 or fig|6666666.649842.peg.435

31. SERt2, EC 2.A.42.-.-
   L-Serine [extracellular_0] + H+ [extracellular_0] <-> L-Serine [cytosol_0] + H+ [cytosol_0]
   Genes: fig|6666666.649842.peg.2184 or fig|6666666.649842.peg.62 or fig|6666666.649842.peg.435 or fig|6666666.649842.peg.1925

32. D methionine transport via ABC system, EC 7.4.2.j
   H2O [cytosol_0] + ATP [cytosol_0] + D-Methionine [extracellular_0] -> ADP [cytosol_0] + Phosphate [cytosol_0] + H+ [cytosol_0] + D-Methionine [cytosol_0]
   Genes: (fig|6666666.649842.peg.1882 or fig|6666666.649842.peg.1957) and unknown gene and (fig|6666666.649842.peg.1955 or fig|6666666.649842.peg.1883)

33. Gly-Cys ABC transporters, EC 3.A.1.5.-
   H2O [cytosol_0] + ATP [cytosol_0] + Gly-Cys [extracellular_0] -> ADP [cytosol_0] + Phosphate [cytosol_0] + H+ [cytosol_0] + Gly-Cys [cytosol_0]
   Genes: fig|6666666.649842.peg.1307

34. Xanthine ion-coupled transport, EC 2.A.40.-.-
   H+ [extracellular_0] + XAN [extracellular_0] <-> H+ [cytosol_0] + XAN [cytosol_0]
   Genes: fig|6666666.649842.peg.2017

35. oligopeptide transporting ATPase, EC 3.6.3.23, 3.A.1.5.-
   H2O [cytosol_0] + ATP [cytosol_0] + Gly-Gln [extracellular_0] -> ADP [cytosol_0] + Phosphate [cytosol_0] + H+ [cytosol_0] + Gly-Gln [cytosol_0]
   Genes: fig|6666666.649842.peg.1307

36. allantoin transport in via proton symport
   H+ [extracellular_0] + Allantoin [extracellular_0] <-> H+ [cytosol_0] + Allantoin [cytosol_0]
   Genes: fig|6666666.649842.peg.1841

37. riboflavin transport in via proton symport
   H+ [extracellular_0] + Riboflavin [extracellular_0] <-> H+ [cytosol_0] + Riboflavin [cytosol_0]
   Genes: fig|6666666.649842.peg.1445

38. D alanine transport via proton symport, EC 2.A.3.1.-
   H+ [extracellular_0] + D-Alanine [extracellular_0] <-> H+ [cytosol_0] + D-Alanine [cytosol_0]
   Genes: fig|6666666.649842.peg.1925 or fig|6666666.649842.peg.435 or fig|6666666.649842.peg.62 or fig|6666666.649842.peg.2184 or ((fig|6666666.649842.peg.435 or fig|6666666.649842.peg.1925 or fig|6666666.649842.peg.2184 or fig|6666666.649842.peg.62) and unknown gene)

39. cytosine transport in via proton symport
   H+ [extracellular_0] + Cytosine [extracellular_0] <-> H+ [cytosol_0] + Cytosine [cytosol_0]
   Genes: fig|6666666.649842.peg.1841

40. Mg2 plus importing ATPase, EC 3.6.3.2, 7.2.2.m
   H2O [cytosol_0] + ATP [cytosol_0] + Mg [extracellular_0] -> ADP [cytosol_0] + Phosphate [cytosol_0] + H+ [cytosol_0] + Mg [cytosol_0]
   Genes: unknown gene

41. Thiamine transporter
   H+ [extracellular_0] + Thiamin [extracellular_0] <-> H+ [cytosol_0] + Thiamin [cytosol_0]
   Genes: fig|6666666.649842.peg.1841

42. L-lysine reversible transport via proton symport
   L-Lysine [extracellular_0] + H+ [extracellular_0] <-> L-Lysine [cytosol_0] + H+ [cytosol_0]
   Genes: fig|6666666.649842.peg.2262

43. Gly-Try ABC transporters, EC 3.A.1.5.-
   H2O [cytosol_0] + ATP [cytosol_0] + Gly-Tyr [extracellular_0] -> ADP [cytosol_0] + Phosphate [cytosol_0] + H+ [cytosol_0] + Gly-Tyr [cytosol_0]
   Genes: fig|6666666.649842.peg.1307

44. ATP phosphohydrolase ferric ion transporting, EC 3.6.3.30, 7.2.2.e
   H2O [cytosol_0] + ATP [cytosol_0] + fe3 [extracellular_0] -> ADP [cytosol_0] + Phosphate [cytosol_0] + H+ [cytosol_0] + fe3 [cytosol_0]
   Genes: unknown gene

45. Proton sodium antiport
   H+ [cytosol_0] + Na+ [extracellular_0] <-> H+ [extracellular_0] + Na+ [cytosol_0]
   Genes: fig|6666666.649842.peg.1287

46. manganese transport in via proton symport, EC 2.A.55.-.-
   Mn2+ [extracellular_0] + H+ [extracellular_0] -> Mn2+ [cytosol_0] + H+ [cytosol_0]
   Genes: fig|6666666.649842.peg.1447

47. L-methionine S-oxide transport via ABC system
   H2O [cytosol_0] + ATP [cytosol_0] + L-Methionine S-oxide [extracellular_0] -> ADP [cytosol_0] + Phosphate [cytosol_0] + H+ [cytosol_0] + L-Methionine S-oxide [cytosol_0]
   Genes: (fig|6666666.649842.peg.1882 or fig|6666666.649842.peg.1957) and unknown gene and (fig|6666666.649842.peg.1955 or fig|6666666.649842.peg.1883)

48. Mercury (Hg+2) ABC transporter
   H2O [cytosol_0] + ATP [cytosol_0] + Hg2+ [cytosol_0] -> ADP [cytosol_0] + Phosphate [cytosol_0] + H+ [cytosol_0] + Hg2+ [extracellular_0]
   Genes: fig|6666666.649842.peg.1868 or fig|6666666.649842.peg.1039 or fig|6666666.649842.peg.1732 or fig|6666666.649842.peg.1278

49. oligopeptide transporting ATPase, EC 3.6.3.23, 3.A.1.5.-
   H2O [cytosol_0] + ATP [cytosol_0] + Ala-Leu [extracellular_0] -> ADP [cytosol_0] + Phosphate [cytosol_0] + H+ [cytosol_0] + Ala-Leu [cytosol_0]
   Genes: fig|6666666.649842.peg.1307

50. oligopeptide transporting ATPase, EC 3.6.3.23
   H2O [cytosol_0] + ATP [cytosol_0] + gly-asp-L [extracellular_0] -> ADP [cytosol_0] + Phosphate [cytosol_0] + H+ [cytosol_0] + gly-asp-L [cytosol_0]
   Genes: fig|6666666.649842.peg.1307

51. Hypoxanthine ion-coupled transport
   H+ [extracellular_0] + HYXN [extracellular_0] <-> H+ [cytosol_0] + HYXN [cytosol_0]
   Genes: fig|6666666.649842.peg.1847

52. Dipeptide transport via ABC system (gly-pro-L), EC 3.A.1.5.-
   H2O [cytosol_0] + ATP [cytosol_0] + gly-pro-L [extracellular_0] -> ADP [cytosol_0] + Phosphate [cytosol_0] + H+ [cytosol_0] + gly-pro-L [cytosol_0]
   Genes: fig|6666666.649842.peg.1307

53. Gly-Leu ABC transporters, EC 3.A.1.5.-
   H2O [cytosol_0] + ATP [cytosol_0] + Gly-Leu [extracellular_0] -> ADP [cytosol_0] + Phosphate [cytosol_0] + H+ [cytosol_0] + Gly-Leu [cytosol_0]
   Genes: fig|6666666.649842.peg.1307

54. Biotin ABC transporter
   H2O [cytosol_0] + ATP [cytosol_0] + BIOT [extracellular_0] -> ADP [cytosol_0] + Phosphate [cytosol_0] + H+ [cytosol_0] + BIOT [cytosol_0]
   Genes: fig|6666666.649842.peg.832

55. O2 transport via diffusion
   O2 [extracellular_0] <-> O2 [cytosol_0]
   Genes: unknown gene

56. Dipeptide transport via ABC system (gly-glu)
   H2O [cytosol_0] + ATP [cytosol_0] + gly-glu-L [extracellular_0] -> ADP [cytosol_0] + Phosphate [cytosol_0] + H+ [cytosol_0] + gly-glu-L [cytosol_0]
   Genes: fig|6666666.649842.peg.1307

57. oligopeptide transporting ATPase, EC 3.6.3.23, 3.A.1.5.-
   H2O [cytosol_0] + ATP [cytosol_0] + Ala-Gln [extracellular_0] -> ADP [cytosol_0] + Phosphate [cytosol_0] + H+ [cytosol_0] + Ala-Gln [cytosol_0]
   Genes: fig|6666666.649842.peg.1307

58. Uracil permease, EC 2.A.40.-.-
   H+ [extracellular_0] + Uracil [extracellular_0] <-> H+ [cytosol_0] + Uracil [cytosol_0]
   Genes: fig|6666666.649842.peg.1841

59. Dipeptide transport via ABC system (met-ala), EC 3.A.1.5.-
   H2O [cytosol_0] + ATP [cytosol_0] + met-L-ala-L [extracellular_0] -> ADP [cytosol_0] + Phosphate [cytosol_0] + H+ [cytosol_0] + met-L-ala-L [cytosol_0]
   Genes: fig|6666666.649842.peg.1307

60. Dipeptide transport via ABC system (gly-asn), EC 3.A.1.5.-
   H2O [cytosol_0] + ATP [cytosol_0] + gly-asn-L [extracellular_0] -> ADP [cytosol_0] + Phosphate [cytosol_0] + H+ [cytosol_0] + gly-asn-L [cytosol_0]
   Genes: fig|6666666.649842.peg.1307

61. Potassium uptake, EC 1.A.1.-.-
   K+ [extracellular_0] <-> K+ [cytosol_0]
   Genes: fig|6666666.649842.peg.168

62. oligopeptide transporting ATPase, EC 3.6.3.23, 3.A.1.5.-
   H2O [cytosol_0] + ATP [cytosol_0] + Ala-His [extracellular_0] -> ADP [cytosol_0] + Phosphate [cytosol_0] + H+ [cytosol_0] + Ala-His [cytosol_0]
   Genes: fig|6666666.649842.peg.1307

63. thiamine transport via ABC system, EC 7.6.2.p
   H2O [cytosol_0] + ATP [cytosol_0] + Thiamin [extracellular_0] -> ADP [cytosol_0] + Phosphate [cytosol_0] + H+ [cytosol_0] + Thiamin [cytosol_0]
   Genes: fig|6666666.649842.peg.264 and fig|6666666.649842.peg.263 and unknown gene

64. CO2 transporter via diffusion
   CO2 [extracellular_0] <-> CO2 [cytosol_0]
   Genes: unknown gene

65. sulfate transport in via proton symport, EC 2.A.53.-.-
   H+ [extracellular_0] + Sulfate [extracellular_0] -> Sulfate [cytosol_0] + H+ [cytosol_0]
   Genes: unknown gene

66. cobalt transport in/out via permease (no H+)
   Co2+ [extracellular_0] -> Co2+ [cytosol_0]
   Genes: unknown gene

67. Cobinamide transport via ABC system, EC 7.6.2.g
   Cobinamide [extracellular_0] + ATP [cytosol_0] + H2O [cytosol_0] -> Phosphate [cytosol_0] + Cobinamide [cytosol_0] + H+ [cytosol_0] + ADP [cytosol_0]
   Genes: unknown gene

68. Pantothenate sodium symporter
   PAN [extracellular_0] + Na+ [extracellular_0] -> Na+ [cytosol_0] + PAN [cytosol_0]
   Genes: unknown gene

69. chlorideion transport out via diffusion
   Cl- [extracellular_0] -> Cl- [cytosol_0]
   Genes: unknown gene

70. NADH dehydrogenase (demethylmenaquinone-8 & 2.8 protons), EC 1.6.5.3
   2.8 H+ [extracellular_0] + 2-Demethylmenaquinol 8 [cytosol_0] + NAD [cytosol_0] -> NADH [cytosol_0] + 3.8 H+ [cytosol_0] + 2-Demethylmenaquinone 8 [cytosol_0]
   Genes: unknown gene

71. L-valine transport in via proton symport
   L-Valine [extracellular_0] + H+ [extracellular_0] -> L-Valine [cytosol_0] + H+ [cytosol_0]
   Genes: unknown gene

72. Branched chain amino acid:H+ symporter (Isoleucine)
   H+ [extracellular_0] + L-Isoleucine [extracellular_0] -> L-Isoleucine [cytosol_0] + H+ [cytosol_0]
   Genes: unknown gene

73. Octadecanoate transport via proton symport
   H+ [extracellular_0] + ocdca [extracellular_0] -> H+ [cytosol_0] + ocdca [cytosol_0]
   Genes: unknown gene

74. Menaquinone transport
   Menaquinone 7 [extracellular_0] -> Menaquinone 7 [cytosol_0]
   Genes: unknown gene

75. Heme transport via ABC system
   ATP [cytosol_0] + Heme [extracellular_0] + H2O [cytosol_0] -> H+ [cytosol_0] + ADP [cytosol_0] + Phosphate [cytosol_0] + Heme [cytosol_0]
   Genes: unknown gene

76. calcium transport in/out via proton antiporter, EC 2.A.19.-.-
   H+ [cytosol_0] + Ca2+ [extracellular_0] -> H+ [extracellular_0] + Ca2+ [cytosol_0]
   Genes: unknown gene

77. spermidine transport via ABC system, EC 3.6.3.31
   Spermidine [extracellular_0] + ATP [cytosol_0] + H2O [cytosol_0] -> Phosphate [cytosol_0] + Spermidine [cytosol_0] + ADP [cytosol_0] + H+ [cytosol_0]
   Genes: unknown gene

78. EX Biomass
   Biomass [cytosol_0] <-> D-Alanine [extracellular_0]

79. Glucose_conversion
   D-Glucose [extracellular_0] <-> D-Glucose [cytosol_0]

80. HCO3.transport
   H2CO3 [extracellular_0] <-> H2CO3 [cytosol_0]

81. H2S.transport
   H2S [extracellular_0] -> H2S [cytosol_0]

82. Leucine.transport
   L-Leucine [extracellular_0] -> L-Leucine [cytosol_0]

83. rxn_cpd00047_TRANSPORTER
   Formate [extracellular_0] <-> Formate [cytosol_0]

84. rxn_cpd00011_TRANSPORTER
   CO2 [extracellular_0] <-> CO2 [cytosol_0]

85. rxn_cpd00009_TRANSPORTER
   Phosphate [extracellular_0] -> Phosphate [cytosol_0] Closed in the default model.

86. rxn_cpd00071_TRANSPORTER
   Acetaldehyde [extracellular_0] <-> Acetaldehyde [cytosol_0]

87. rxn_cpd00793_TRANSPORTER
   Thiamine phosphate [extracellular_0] <-> Thiamine phosphate [cytosol_0]

88. rxn_cpd00215_TRANSPORTER
   Pyridoxal [extracellular_0] <-> Pyridoxal [cytosol_0]

89. rxn_cpd00055_TRANSPORTER
   Formaldehyde [extracellular_0] <-> Formaldehyde [cytosol_0]

90. rxn_cpd00085_TRANSPORTER
   beta-Alanine [extracellular_0] <-> beta-Alanine [cytosol_0]

91. Copper transport via ABC system
   H2O [cytosol_0] + ATP [cytosol_0] + Cu2+ [extracellular_0] -> ADP [cytosol_0] + Phosphate [cytosol_0] + Cu2+ [cytosol_0] + H+ [cytosol_0]
   Genes: fig|6666666.649842.peg.1868 or fig|6666666.649842.peg.1039 or fig|6666666.649842.peg.1278 or fig|6666666.649842.peg.1732

92. Copper transporting ATPase, EC 3.6.3.-, 3.6.3.4, 3.A.3.-.-
   H2O [cytosol_0] + ATP [cytosol_0] + Cu2+ [cytosol_0] -> ADP [cytosol_0] + Phosphate [cytosol_0] + Cu2+ [extracellular_0] + H+ [cytosol_0]
   Genes: fig|6666666.649842.peg.1278 or fig|6666666.649842.peg.1732 or fig|6666666.649842.peg.1039 or fig|6666666.649842.peg.1868

Genes: fig|6666666.649842.peg.1882, fig|6666666.649842.peg.1957, fig|6666666.649842.peg.1955, fig|6666666.649842.peg.1883, fig|6666666.649842.peg.1278, fig|6666666.649842.peg.1732, fig|6666666.649842.peg.1868, fig|6666666.649842.peg.1039, fig|6666666.649842.peg.62, fig|6666666.649842.peg.2184, fig|6666666.649842.peg.435, fig|6666666.649842.peg.1925, fig|6666666.649842.peg.1307, fig|6666666.649842.peg.967, fig|6666666.649842.peg.1672, fig|6666666.649842.peg.1951, fig|6666666.649842.peg.1952, fig|6666666.649842.peg.625, fig|6666666.649842.peg.8, fig|6666666.649842.peg.45, fig|6666666.649842.peg.79, fig|6666666.649842.peg.2017, fig|6666666.649842.peg.1841, fig|6666666.649842.peg.1445, fig|6666666.649842.peg.481, fig|6666666.649842.peg.1595, fig|6666666.649842.peg.1596, fig|6666666.649842.peg.384, fig|6666666.649842.peg.1599, fig|6666666.649842.peg.1597, fig|6666666.649842.peg.1598, fig|6666666.649842.peg.402, fig|6666666.649842.peg.2262, fig|6666666.649842.peg.1287, fig|6666666.649842.peg.1447, fig|6666666.649842.peg.1847, fig|6666666.649842.peg.832, fig|6666666.649842.peg.168, fig|6666666.649842.peg.264, fig|6666666.649842.peg.263, fig|6666666.649842.peg.1787, fig|6666666.649842.peg.231, fig|6666666.649842.peg.987, fig|6666666.649842.peg.229, fig|6666666.649842.peg.6, fig|6666666.649842.peg.1788, fig|6666666.649842.peg.230

Subsystem: Transport